Cardiolipin Biosynthesis CL(16:1(9Z)/18:0/20:5(5Z,8Z,11Z,14Z,17Z)/16:0) (SMP0209964)

Organism: Homo sapiens
Category: Metabolite Pathway / Metabolic

Description:
Cardiolipin (CL) is an important component of the inner mitochondrial membrane where it constitutes about 20% of the total lipid composition. It is essential for the optimal function of numerous enzymes that are involved in mitochondrial energy metabolism (Wikipedia). Cardiolipin biosynthesis occurs mainly in the mitochondria, but there also exists an alternative synthesis route for CDP-diacylglycerol that takes place in the endoplasmic reticulum. This second route may supplement this pathway. All membrane-localized enzymes are coloured dark green in the image. First, dihydroxyacetone phosphate (or glycerone phosphate) from glycolysis is used by the cytosolic enzyme glycerol-3-phosphate dehydrogenase [NAD(+)] to synthesize sn-glycerol 3-phosphate. Second, the mitochondrial outer membrane enzyme glycerol-3-phosphate acyltransferase esterifies an acyl-group to the sn-1 position of sn-glycerol 3-phosphate to form 1-acyl-sn-glycerol 3-phosphate (lysophosphatidic acid or LPA). Third, the enzyme 1-acyl-sn-glycerol-3-phosphate acyltransferase converts LPA into phosphatidic acid (PA or 1,2-diacyl-sn-glycerol 3-phosphate) by esterifying an acyl-group to the sn-2 position of the glycerol backbone. PA is then transferred to the inner mitochondrial membrane to continue cardiolipin synthesis. Fourth, magnesium-dependent phosphatidate cytidylyltransferase catalyzes the conversion of PA into CDP-diacylglycerol. Fifth, CDP-diacylglycerol--glycerol-3-phosphate 3-phosphatidyltransferase synthesizes phosphatidylglycerophosphate (PGP). Sixth, phosphatidylglycerophosphatase and protein-tyrosine phosphatase dephosphorylates PGP to form phosphatidylglycerol (PG). Last, cardiolipin synthase catalyzes the synthesis of cardiolipin by transferring a phosphatidyl group from a second CDP-diacylglycerol to PG. It requires a divalent metal cation cofactor.

References:
PMID 16678169, PMID 21173190, PMID 22409430, PMID 18238778, PMID 24549054, PMID 7772607, PMID 14702039, PMID 17974005